Cardiolipin Biosynthesis CL(10:0/13:0/17:0/22:0) (SMP0177069, PW178761)

Organism: Homo sapiens
Category: Metabolic

Summary
Cardiolipin (CL) is an important component of the inner mitochondrial membrane where it constitutes about 20% of the total lipid composition. It is essential for the optimal function of numerous enzymes that are involved in mitochondrial energy metabolism (Wikipedia). Cardiolipin biosynthesis occurs mainly in the mitochondria, but there also exists an alternative synthesis route for CDP-diacylglycerol that takes place in the endoplasmic reticulum. This second route may supplement this pathway. All membrane-localized enzymes are coloured dark green in the image. First, dihydroxyacetone phosphate (or glycerone phosphate) from glycolysis is used by the cytosolic enzyme glycerol-3-phosphate dehydrogenase [NAD(+)] to synthesize sn-glycerol 3-phosphate. Second, the mitochondrial outer membrane enzyme glycerol-3-phosphate acyltransferase esterifies an acyl-group to the sn-1 position of sn-glycerol 3-phosphate to form 1-acyl-sn-glycerol 3-phosphate (lysophosphatidic acid or LPA). Third, the enzyme 1-acyl-sn-glycerol-3-phosphate acyltransferase converts LPA into phosphatidic acid (PA or 1,2-diacyl-sn-glycerol 3-phosphate) by esterifying an acyl-group to the sn-2 position of the glycerol backbone. PA is then transferred to the inner mitochondrial membrane to continue cardiolipin synthesis. Fourth, magnesium-dependent phosphatidate cytidylyltransferase catalyzes the conversion of PA into CDP-diacylglycerol. Fifth, CDP-diacylglycerol--glycerol-3-phosphate 3-phosphatidyltransferase synthesizes phosphatidylglycerophosphate (PGP). Sixth, phosphatidylglycerophosphatase and protein-tyrosine phosphatase dephosphorylates PGP to form phosphatidylglycerol (PG). Last, cardiolipin synthase catalyzes the synthesis of cardiolipin by transferring a phosphatidyl group from a second CDP-diacylglycerol to PG. It requires a divalent metal cation cofactor.

Proteins
Glycerol-3-phosphate dehydrogenase [NAD(+)], cytoplasmic (GPD1, P21695); 1-Acyl-sn-glycerol-3-phosphate acyltransferase epsilon (AGPAT5, Q9NUQ2); Phosphatidate cytidylyltransferase 2 (CDS2, O95674); CDP-diacylglycerol--glycerol-3-phosphate 3-phosphatidyltransferase, mitochondrial (PGS1, Q32NB8); Phosphatidylglycerophosphatase and protein-tyrosine phosphatase 1 (PTPMT1, Q8WUK0); Glycerol-3-phosphate acyltransferase

Genes in the diagram
GPAM

Metabolites
Coenzyme A; Cytidine monophosphate; Cytidine triphosphate; Decanoyl-CoA; Dihydroxyacetone phosphate; Glycerol 3-phosphate; Hydrogen Ion; LysoPA(10:0/0:0); NAD; NADH; PA(10:0/13:0); PG(16:0/16:0); Phosphate; Pyrophosphate; Tridecanoyl-CoA; Water

Reactions among these elements
1. Dihydroxyacetone phosphate + NADH => Glycerol 3-phosphate + NAD; catalyst: Glycerol-3-phosphate dehydrogenase [NAD(+)], cytoplasmic (GPD1)
2. Decanoyl-CoA + Glycerol 3-phosphate => Coenzyme A + LysoPA(10:0/0:0); catalyst: Glycerol-3-phosphate acyltransferase (GPAM), glycerol-3-phosphate acyltransferase
3. LysoPA(10:0/0:0) + Tridecanoyl-CoA => Coenzyme A + PA(10:0/13:0); catalyst: 1-Acyl-sn-glycerol-3-phosphate acyltransferase epsilon

References
PMID 16678169, PMID 21173190, PMID 22409430, PMID 16460752, PMID 24549054, PMID 7772607, PMID 14702039, PMID 17974005